Rhodosporidium toruloides-GEM_v1.3.0 (SysBioChalmers/MESBcourse): Glutathione metabolism
Organism: Rhodotorula toruloides NP11
60 reactions and 26 genes.
The model file names no subsystems; reactions are grouped by the subsystem or pathway that their identifiers have in BiGG, VMH, KEGG or MetaCyc, so a group may be only a fragment of its pathway.

1. isocitrate dehydrogenase (NADP+), peroxisomal (r_0661), EC 1.1.1.42
   isocitrate + NADP(+) → 2-oxoglutarate + CO2 + NADPH  (peroxisome)
   Genes: RHTO_04315
   Rhea 19629; KEGG R00267; MetaNetX MNXR100781;MNXR115983
   Note: Included by getModelFromHomology

2. ornithine decarboxylase (r_0817), EC 4.1.1.17
   H+ + ornithine → CO2 + putrescine  (cytoplasm)
   Genes: RHTO_05034
   Rhea 22964; KEGG R00670; MetaNetX MNXR102209
   Note: Included by getModelFromHomology

3. spermidine synthase (r_1001), EC 2.5.1.16
   putrescine + S-adenosylmethioninamine → 5'-S-methyl-5'-thioadenosine + H+ + spermidine  (cytoplasm)
   Genes: RHTO_04540
   Rhea 12721; KEGG R01920; MetaNetX MNXR95860
   Note: Included by getModelFromHomology

4. spermine synthase (r_1002), EC 2.5.1.22
   S-adenosylmethioninamine + spermidine → 5'-S-methyl-5'-thioadenosine + H+ + spermine  (cytoplasm)
   Genes: RHTO_04540
   Rhea 19973; KEGG R02869; MetaNetX MNXR96042
   Note: Included by getModelFromHomology

5. ribonucleotide reductase (r_0974_EXP_1), EC 1.17.4.1
   ADP + TRX1 → dADP + H2O + TRX1 disulphide  (cytoplasm)
   Genes: RHTO_01070
   KEGG R02017; MetaNetX MNXR104060
   Note: Included by getModelFromHomology

6. ribonucleotide reductase (r_0974_EXP_2), EC 1.17.4.1
   ADP + TRX1 → dADP + H2O + TRX1 disulphide  (cytoplasm)
   Genes: RHTO_04356
   KEGG R02017; MetaNetX MNXR104060
   Note: Included by getModelFromHomology

7. ribonucleotide reductase (r_0974_EXP_3), EC 1.17.4.1
   ADP + TRX1 → dADP + H2O + TRX1 disulphide  (cytoplasm)
   Genes: RHTO_06445
   KEGG R02017; MetaNetX MNXR104060
   Note: Included by getModelFromHomology

8. ribonucleotide reductase (r_0975_EXP_1), EC 1.17.4.1
   ADP + TRX1 → dADP + H2O + TRX1 disulphide  (nucleus)
   Genes: RHTO_01070
   KEGG R02017; MetaNetX MNXR104060
   Note: Included by getModelFromHomology

9. ribonucleotide reductase (r_0975_EXP_2), EC 1.17.4.1
   ADP + TRX1 → dADP + H2O + TRX1 disulphide  (nucleus)
   Genes: RHTO_04356
   KEGG R02017; MetaNetX MNXR104060
   Note: Included by getModelFromHomology

10. ribonucleotide reductase (r_0975_EXP_3), EC 1.17.4.1
   ADP + TRX1 → dADP + H2O + TRX1 disulphide  (nucleus)
   Genes: RHTO_06445
   KEGG R02017; MetaNetX MNXR104060
   Note: Included by getModelFromHomology

11. ribonucleotide reductase (r_0976_EXP_1), EC 1.17.4.1
   CDP + TRX1 → dCDP + H2O + TRX1 disulphide  (cytoplasm)
   Genes: RHTO_01070
   KEGG R02024; MetaNetX MNXR104064
   Note: Included by getModelFromHomology

12. ribonucleotide reductase (r_0976_EXP_2), EC 1.17.4.1
   CDP + TRX1 → dCDP + H2O + TRX1 disulphide  (cytoplasm)
   Genes: RHTO_04356
   KEGG R02024; MetaNetX MNXR104064
   Note: Included by getModelFromHomology

13. ribonucleotide reductase (r_0976_EXP_3), EC 1.17.4.1
   CDP + TRX1 → dCDP + H2O + TRX1 disulphide  (cytoplasm)
   Genes: RHTO_06445
   KEGG R02024; MetaNetX MNXR104064
   Note: Included by getModelFromHomology

14. ribonucleotide reductase (r_0977_EXP_1), EC 1.17.4.1
   CDP + TRX1 → dCDP + H2O + TRX1 disulphide  (nucleus)
   Genes: RHTO_01070
   KEGG R02024; MetaNetX MNXR104064
   Note: Included by getModelFromHomology

15. ribonucleotide reductase (r_0977_EXP_2), EC 1.17.4.1
   CDP + TRX1 → dCDP + H2O + TRX1 disulphide  (nucleus)
   Genes: RHTO_04356
   KEGG R02024; MetaNetX MNXR104064
   Note: Included by getModelFromHomology

16. ribonucleotide reductase (r_0977_EXP_3), EC 1.17.4.1
   CDP + TRX1 → dCDP + H2O + TRX1 disulphide  (nucleus)
   Genes: RHTO_06445
   KEGG R02024; MetaNetX MNXR104064
   Note: Included by getModelFromHomology

17. ribonucleotide reductase (r_0978_EXP_1), EC 1.17.4.1
   GDP + TRX1 → dGDP + H2O + TRX1 disulphide  (cytoplasm)
   Genes: RHTO_01070
   KEGG R02019; MetaNetX MNXR104062
   Note: Included by getModelFromHomology

18. ribonucleotide reductase (r_0978_EXP_2), EC 1.17.4.1
   GDP + TRX1 → dGDP + H2O + TRX1 disulphide  (cytoplasm)
   Genes: RHTO_04356
   KEGG R02019; MetaNetX MNXR104062
   Note: Included by getModelFromHomology

19. ribonucleotide reductase (r_0978_EXP_3), EC 1.17.4.1
   GDP + TRX1 → dGDP + H2O + TRX1 disulphide  (cytoplasm)
   Genes: RHTO_06445
   KEGG R02019; MetaNetX MNXR104062
   Note: Included by getModelFromHomology

20. ribonucleotide reductase (r_0979_EXP_1), EC 1.17.4.1
   GDP + TRX1 → dGDP + H2O + TRX1 disulphide  (nucleus)
   Genes: RHTO_01070
   KEGG R02019; MetaNetX MNXR104062
   Note: Included by getModelFromHomology

21. ribonucleotide reductase (r_0979_EXP_2), EC 1.17.4.1
   GDP + TRX1 → dGDP + H2O + TRX1 disulphide  (nucleus)
   Genes: RHTO_04356
   KEGG R02019; MetaNetX MNXR104062
   Note: Included by getModelFromHomology

22. ribonucleotide reductase (r_0979_EXP_3), EC 1.17.4.1
   GDP + TRX1 → dGDP + H2O + TRX1 disulphide  (nucleus)
   Genes: RHTO_06445
   KEGG R02019; MetaNetX MNXR104062
   Note: Included by getModelFromHomology

23. thioredoxin reductase (NADPH) (r_1039_EXP_1), EC 1.8.1.7, 1.8.1.9
   H+ + NADPH + TRX1 disulphide → NADP(+) + TRX1  (mitochondrion)
   Genes: RHTO_05321 and RHTO_06693
   KEGG R02016; MetaNetX MNXR104766
   Note: Included by getModelFromHomology

24. isocitrate dehydrogenase (r_2131), EC 1.1.1.42
   isocitrate + NADP(+) → 2-oxoglutarate + CO2 + NADPH  (mitochondrion)
   Genes: RHTO_04315
   Rhea 19629; KEGG R00267; MetaNetX MNXR100781;MNXR115983
   Note: Included by getModelFromHomology

25. thioredoxin reductase (NADPH) (r_1039_EXP_2), EC 1.8.1.7, 1.8.1.9
   H+ + NADPH + TRX1 disulphide → NADP(+) + TRX1  (mitochondrion)
   Genes: RHTO_05321 and RHTO_03104
   KEGG R02016; MetaNetX MNXR104766
   Note: Included by getModelFromHomology

26. 5-oxo-L-proline amidohydrolase (ATP-hydrolysing) (r_4205_EXP_1), EC 3.5.2.9
   ATP + 2 H2O + 5-oxo-L-proline → ADP + H+ + L-glutamate + phosphate  (cytoplasm)
   Genes: RHTO_02952
   Rhea 10348; KEGG R00251; MetaNetX MNXR138674
   Note: Included by getModelFromHomology

27. gamma-glutamylcysteine synthetase (r_0460), EC 6.3.2.2
   ATP + L-cysteine + L-glutamate → ADP + H+ + L-gamma-glutamyl-L-cysteine + phosphate  (cytoplasm)
   Genes: RHTO_06095
   Rhea 13285; KEGG R00894; MetaNetX MNXR100074
   Note: Included by getModelFromHomology

28. glutathione synthetase (r_0485), EC 6.3.2.3
   ATP + L-gamma-glutamyl-L-cysteine + L-glycine → ADP + glutathione + H+ + phosphate  (cytoplasm)
   Genes: RHTO_07794
   Rhea 13557; KEGG R00497; MetaNetX MNXR100450
   Note: Included by getModelFromHomology

29. g-glutamyltransferase (r_0457), EC 2.3.2.2, 3.4.19.13
   glutathione + L-alanine → L-cysteinylglycine + L-gamma-glutamyl-L-alanine  (cytoplasm)
   Genes: RHTO_07703
   MetaNetX MNXR100451;MNXR100452
   Note: Included by getModelFromHomology

30. L-cysteinylglycine dipeptidase (r_4214), EC 3.4.13.-
   H2O + L-cysteinylglycine → L-cysteine + L-glycine  (cytoplasm)
   Genes: RHTO_06921
   Rhea 28783; KEGG R00899; MetaNetX MNXR95828
   Note: Included by getModelFromHomology

31. L-cysteinylglycine dipeptidase (reversible) (r_4214_REV), EC 3.4.13.-
   L-cysteine + L-glycine → H2O + L-cysteinylglycine  (cytoplasm)
   Genes: RHTO_06921
   Rhea 28783; KEGG R00899; MetaNetX MNXR95828
   Note: Included by getModelFromHomology

32. glutathione gamma-glutamylaminopeptidase (reversible) (y300063_REV), EC 3.4.19.13
   L-cysteinylglycine + L-glutamate → glutathione + H2O  (cytoplasm)
   Genes: RHTO_06762
   Rhea 28807; KEGG R00494; MetaNetX MNXR100136
   Note: Included by getModelFromHomology

33. glutathione peridoxase (r_0483_EXP_1), EC 1.11.1.15, 1.11.1.9
   2 glutathione + hydrogen peroxide → glutathione disulfide + 2 H2O  (cytoplasm)
   Genes: RHTO_00225
   Rhea 16833; KEGG R00274; MetaNetX MNXR100446
   Note: Included by getModelFromHomology

34. glutathione oxidoreductase (r_0481_EXP_1), EC 1.8.1.7
   glutathione disulfide + H+ + NADPH → 2 glutathione + NADP(+)  (cytoplasm)
   Genes: RHTO_04201 and RHTO_03104
   Rhea 11740; KEGG R00115; MetaNetX MNXR100098
   Note: Included by getModelFromHomology

35. glutathione peridoxase (r_0483_EXP_2), EC 1.11.1.15, 1.11.1.9
   2 glutathione + hydrogen peroxide → glutathione disulfide + 2 H2O  (cytoplasm)
   Genes: RHTO_07569
   Rhea 16833; KEGG R00274; MetaNetX MNXR100446
   Note: Included by getModelFromHomology

36. glutathione oxidoreductase (r_0481_EXP_2), EC 1.8.1.7
   glutathione disulfide + H+ + NADPH → 2 glutathione + NADP(+)  (cytoplasm)
   Genes: RHTO_05219 and RHTO_03104
   Rhea 11740; KEGG R00115; MetaNetX MNXR100098
   Note: Included by getModelFromHomology

37. Glutathione S-transferase 1 (EC 2.5.1.18) (GST-I) (r_4200)
   glutathione + RX → HX + R-S-glutathione  (cytoplasm)
   Genes: RHTO_00710
   Rhea 16437; KEGG R03522; MetaNetX MNXR125877;MNXR132698
   Note: Included by getModelFromHomology

38. Glutathione S-transferase 1 (EC 2.5.1.18) (GST-I) (reversible) (r_4200_REV)
   HX + R-S-glutathione → glutathione + RX  (cytoplasm)
   Genes: RHTO_00710
   Rhea 16437; KEGG R03522; MetaNetX MNXR125877;MNXR132698
   Note: Included by getModelFromHomology

39. glutathione gamma-glutamylaminopeptidase (y300063), EC 3.4.19.13
   glutathione + H2O → L-cysteinylglycine + L-glutamate  (cytoplasm)
   Genes: RHTO_06762
   Rhea 28807; KEGG R00494; MetaNetX MNXR100136
   Note: Included by getModelFromHomology

40. glucose 6-phosphate dehydrogenase (r_0466), EC 1.1.1.49
   D-glucose 6-phosphate + NADP(+) → 6-O-phosphono-D-glucono-1,5-lactone + H+ + NADPH  (cytoplasm)
   Genes: RHTO_07853
   Rhea 15841; KEGG R00835; MetaNetX MNXR99907
   Note: Included by getModelFromHomology

41. isocitrate dehydrogenase (NADP) (r_0659), EC 1.1.1.42
   isocitrate + NADP(+) → 2-oxoglutarate + CO2 + NADPH  (cytoplasm)
   Genes: RHTO_04315
   Rhea 19629; KEGG R00267; MetaNetX MNXR100781;MNXR115983
   Note: Included by getModelFromHomology

42. phosphogluconate dehydrogenase (r_0889), EC 1.1.1.44
   6-phospho-D-gluconate + NADP(+) → CO2 + D-ribulose 5-phosphate + NADPH  (cytoplasm)
   Genes: RHTO_02788
   Rhea 10116; KEGG R01528; MetaNetX MNXR100389
   Note: Included by getModelFromHomology

43. glutathione peridoxase (reversible) (r_0483_REV_EXP_1), EC 1.11.1.15, 1.11.1.9
   glutathione disulfide + 2 H2O → 2 glutathione + hydrogen peroxide  (cytoplasm)
   Genes: RHTO_00225
   Rhea 16833; KEGG R00274; MetaNetX MNXR100446
   Note: Included by getModelFromHomology

44. glutathione peridoxase (reversible) (r_0483_REV_EXP_2), EC 1.11.1.15, 1.11.1.9
   glutathione disulfide + 2 H2O → 2 glutathione + hydrogen peroxide  (cytoplasm)
   Genes: RHTO_07569
   Rhea 16833; KEGG R00274; MetaNetX MNXR100446
   Note: Included by getModelFromHomology

45. Cys-Gly metallodipeptidase DUG1 (EC 3.4.13.-) (Deficient in utilization of glutathione protein 1) (GSH degradosomal complex subunit DUG1) (reversible) (r_4215_REV)
   L-glycine + S-Substituted L-cysteine → H2O + R-S-Cysteinylglycine  (cytoplasm)
   Genes: RHTO_06921
   KEGG R04951; MetaNetX MNXR109244
   Note: Included by getModelFromHomology

46. Cys-Gly metallodipeptidase DUG1 (EC 3.4.13.-) (Deficient in utilization of glutathione protein 1) (GSH degradosomal complex subunit DUG1) (r_4215)
   H2O + R-S-Cysteinylglycine → L-glycine + S-Substituted L-cysteine  (cytoplasm)
   Genes: RHTO_06921
   KEGG R04951; MetaNetX MNXR109244
   Note: Included by getModelFromHomology

47. 5-oxo-L-proline amidohydrolase (ATP-hydrolysing) (r_4205_EXP_2), EC 3.5.2.9
   ATP + 2 H2O + 5-oxo-L-proline → ADP + H+ + L-glutamate + phosphate  (cytoplasm)
   Genes: RHTO_04009
   Rhea 10348; KEGG R00251; MetaNetX MNXR138674
   Note: Included by getModelFromHomology

48. 5-oxo-L-proline amidohydrolase (ATP-hydrolysing) (r_4205_EXP_3), EC 3.5.2.9
   ATP + 2 H2O + 5-oxo-L-proline → ADP + H+ + L-glutamate + phosphate  (cytoplasm)
   Genes: RHTO_04010
   Rhea 10348; KEGG R00251; MetaNetX MNXR138674
   Note: Included by getModelFromHomology

49. 5-oxo-L-proline amidohydrolase (ATP-hydrolysing) (r_4205_EXP_4), EC 3.5.2.9
   ATP + 2 H2O + 5-oxo-L-proline → ADP + H+ + L-glutamate + phosphate  (cytoplasm)
   Genes: RHTO_05313
   Rhea 10348; KEGG R00251; MetaNetX MNXR138674
   Note: Included by getModelFromHomology

50. 5-oxo-L-proline amidohydrolase (ATP-hydrolysing) (y300058_EXP_1), EC 3.5.2.9
   5-oxoproline + ATP + 2 H2O → ADP + L-glutamate + phosphate  (cytoplasm)
   Genes: RHTO_02952
   Rhea 10348; KEGG R00251; MetaNetX MNXR124116;MNXR138674
   Note: Included by getModelFromHomology

51. 5-oxo-L-proline amidohydrolase (ATP-hydrolysing) (y300058_EXP_2), EC 3.5.2.9
   5-oxoproline + ATP + 2 H2O → ADP + L-glutamate + phosphate  (cytoplasm)
   Genes: RHTO_04009
   Rhea 10348; KEGG R00251; MetaNetX MNXR124116;MNXR138674
   Note: Included by getModelFromHomology

52. 5-oxo-L-proline amidohydrolase (ATP-hydrolysing) (y300058_EXP_3), EC 3.5.2.9
   5-oxoproline + ATP + 2 H2O → ADP + L-glutamate + phosphate  (cytoplasm)
   Genes: RHTO_04010
   Rhea 10348; KEGG R00251; MetaNetX MNXR124116;MNXR138674
   Note: Included by getModelFromHomology

53. 5-oxo-L-proline amidohydrolase (ATP-hydrolysing) (y300058_EXP_4), EC 3.5.2.9
   5-oxoproline + ATP + 2 H2O → ADP + L-glutamate + phosphate  (cytoplasm)
   Genes: RHTO_05313
   Rhea 10348; KEGG R00251; MetaNetX MNXR124116;MNXR138674
   Note: Included by getModelFromHomology

54. glutathione oxidoreductase (r_0482), EC 1.8.1.7
   glutathione disulfide + H+ + NADPH → 2 glutathione + NADP(+)  (mitochondrion)
   Genes: RHTO_04201 and RHTO_03104
   Rhea 11740; KEGG R00115; MetaNetX MNXR100098
   Note: Included by getModelFromHomology

55. glutathione peroxidase, mitochondria (r_0484)
   2 glutathione + hydrogen peroxide → glutathione disulfide + 2 H2O  (mitochondrion)
   Genes: RHTO_04201
   Rhea 16833; KEGG R00274; MetaNetX MNXR100446
   Note: Included by getModelFromHomology

56. glutathione peroxidase, mitochondria (reversible) (r_0484_REV)
   glutathione disulfide + 2 H2O → 2 glutathione + hydrogen peroxide  (mitochondrion)
   Genes: RHTO_04201
   Rhea 16833; KEGG R00274; MetaNetX MNXR100446
   Note: Included by getModelFromHomology

57. Glutathione S-transferase 1 (EC 2.5.1.18) (GST-I) (r_4199)
   RX + glutathione → HX + R-S-glutathione  (endoplasmic reticulum)
   Genes: RHTO_00450
   Rhea 16437; KEGG R03522; MetaNetX MNXR125877;MNXR132698
   Note: Included by getModelFromHomology

58. Glutathione S-transferase 1 (EC 2.5.1.18) (GST-I) (reversible) (r_4199_REV)
   HX + R-S-glutathione → RX + glutathione  (endoplasmic reticulum)
   Genes: RHTO_00450
   Rhea 16437; KEGG R03522; MetaNetX MNXR125877;MNXR132698
   Note: Included by getModelFromHomology

59. Glutathione S-transferase omega-like 2 (EC 2.5.1.18) (Extracellular mutant protein 4) (Glutathione-dependent dehydroascorbate reductase) (EC 1.8.5.1) (r_4207)
   RX + glutathione → HX + R-S-glutathione  (peroxisome)
   Genes: RHTO_00710
   Rhea 16437; KEGG R03522; MetaNetX MNXR125877;MNXR132698
   Note: Included by getModelFromHomology

60. Glutathione S-transferase omega-like 2 (EC 2.5.1.18) (Extracellular mutant protein 4) (Glutathione-dependent dehydroascorbate reductase) (EC 1.8.5.1) (reversible) (r_4207_REV)
   HX + R-S-glutathione → RX + glutathione  (peroxisome)
   Genes: RHTO_00710
   Rhea 16437; KEGG R03522; MetaNetX MNXR125877;MNXR132698
   Note: Included by getModelFromHomology

Genes: RHTO_07703, RHTO_06095, RHTO_07853, RHTO_04201, RHTO_03104, RHTO_05219, RHTO_00225, RHTO_07569, RHTO_07794, RHTO_04315, RHTO_05034, RHTO_02788, RHTO_01070, RHTO_04356, RHTO_06445, RHTO_04540, RHTO_05321, RHTO_06693, RHTO_00450, RHTO_00710, RHTO_02952, RHTO_04009, RHTO_04010, RHTO_05313, RHTO_06921, RHTO_06762